One subsystem of KBase model GCF_000269985.1, a genome-scale metabolic model of Kitasatospora setae KM-6054: 13 reactions and 30 genes.
The model file names no subsystems; reactions are grouped by the subsystem or pathway that their identifiers have in BiGG, VMH, KEGG or MetaCyc, so a group may be only a fragment of its pathway.

1. N-Acetyl-D-glucosamine-6-phosphate amidohydrolase, EC 3.5.1.25
   H2O + N-Acetyl-D-glucosamine 6-phosphate ⇌ Acetate + D-Glucosamine phosphate  (cytosol)
   Genes: KSE_RS21690

2. D-glucosamine-6-phosphate aminohydrolase (ketol isomerizing), EC 3.5.99.6
   H2O + D-Glucosamine phosphate → NH3 + D-fructose-6-phosphate  (cytosol)
   Genes: KSE_RS21700 and KSE_RS24370

3. D-Glucosamine 1-phosphate 1,6-phosphomutase, EC 5.4.2.10
   D-Glucosamine1-phosphate ⇌ D-Glucosamine phosphate  (cytosol)
   Genes: KSE_RS15430

4. N-Acetyl-D-glucosamine 6-phosphate 2-epimerase, EC 5.1.3.9
   N-Acetyl-D-glucosamine 6-phosphate ⇌ N-Acetylmannosamine 6-phosphate  (cytosol)
   Genes: KSE_RS04950

5. ATP:N-acyl-D-mannosamine 6-phosphotransferase, EC 2.7.1.60
   ATP + N-Acetyl-D-mannosamine ⇌ ADP + H+ + N-Acetylmannosamine 6-phosphate  (cytosol)
   Genes: KSE_RS27210 and KSE_RS04945

6. UDP-N-acetylmuramate:NADP+ oxidoreductase, EC 1.1.1.158, 1.3.1.98
   NADP + UDP-MurNAc ⇌ NADPH + H+ + UDP-N-acetylglucosamine enolpyruvate  (cytosol)
   Genes: KSE_RS15855 and KSE_RS15965

7. Phosphoenolpyruvate:UDP-N-acetyl-D-glucosamine 1-carboxyvinyl-transferase, EC 2.5.1.7
   UDP-N-acetylglucosamine + Phosphoenolpyruvate ⇌ Phosphate + UDP-N-acetylglucosamine enolpyruvate  (cytosol)
   Genes: KSE_RS34655 and KSE_RS16150 and KSE_RS14190

8. chitobiose N-acetylglucosaminohydrolase, EC 3.2.1.52
   H2O + Chitobiose → 2 N-Acetyl-D-glucosamine  (cytosol)
   Genes: KSE_RS27655 and KSE_RS24345 and KSE_RS14175 and KSE_RS00775

9. Acetyl-CoA:D-glucosamine-1-phosphate N-acetyltransferase, EC 2.3.1.157
   Acetyl-CoA + D-Glucosamine1-phosphate → CoA + H+ + N-Acetyl-D-glucosamine1-phosphate  (cytosol)
   Genes: KSE_RS22880

10. UTP:N-acetyl-alpha-D-glucosamine-1-phosphate uridylyltransferase, EC 2.7.7.23
   UTP + N-Acetyl-D-glucosamine1-phosphate ⇌ PPi + UDP-N-acetylglucosamine  (cytosol)
   Genes: KSE_RS22880

11. UDP-N-acetyl-D-glucosamine 2-epimerase, EC 3.2.1.183, 5.1.3.14
   H2O + UDP-N-acetylglucosamine → UDP + N-Acetyl-D-mannosamine  (cytosol)
   Genes: KSE_RS37565 and KSE_RS03930 and KSE_RS03060 and KSE_RS34555 and KSE_RS00370

12. UDP-N-acetyl-D-glucosamine 4-epimerase, EC 5.1.3.2, 5.1.3.7
   UDP-N-acetylglucosamine ⇌ UDP-N-acetyl-D-galactosamine  (cytosol)
   Genes: KSE_RS16310 and KSE_RS00505 and KSE_RS37430 and KSE_RS07950 and KSE_RS22965 and KSE_RS22835 and KSE_RS21990 and KSE_RS15980

13. UDP-N-acetyl-D-glucosamine 2-epimerase, EC 5.1.3.14
   UDP-N-acetylglucosamine ⇌ UDP-N-acetyl-D-mannosamine  (cytosol)
   Genes: KSE_RS37565 and KSE_RS03930 and KSE_RS03060 and KSE_RS34555 and KSE_RS00370

Genes: KSE_RS37565, KSE_RS03930, KSE_RS03060, KSE_RS34555, KSE_RS00370, KSE_RS16310, KSE_RS00505, KSE_RS37430, KSE_RS07950, KSE_RS22965, KSE_RS22835, KSE_RS21990, KSE_RS15980, KSE_RS21690, KSE_RS27210, KSE_RS04945, KSE_RS21700, KSE_RS24370, KSE_RS04950, KSE_RS15855, KSE_RS15965, KSE_RS34655, KSE_RS16150, KSE_RS14190, KSE_RS27655, KSE_RS24345, KSE_RS14175, KSE_RS00775, KSE_RS22880, KSE_RS15430

Subsystem: Amino sugar and nucleotide sugar metabolism